Pathway: Carbon fixation in photosynthetic organisms - Bradyrhizobium sp. BF49
KEGG pathway brad00710
Organism: Bradyrhizobium sp. BF49 (Prokaryotes > Bacteria > Alphaproteobacteria > Bradyrhizobium)
Projected from a reference pathway through KEGG orthologs, so not all of it need apply to this organism.
Class: Metabolism > Energy metabolism

Reductive pentose phosphate cycle (Calvin cycle) (module M00165, complete in this genome)
1. CO2 + D-Ribulose 1,5-bisphosphate => 3-Phospho-D-glycerate. D-Ribulose 1,5-bisphosphate + CO2 + H2O <=> 2 3-Phospho-D-glycerate (R00024, EC 4.1.1.39). Catalysed by ribulose-bisphosphate carboxylase large chain: BF49_2160; ribulose-bisphosphate carboxylase small chain: BF49_2159.
2. 3-Phospho-D-glycerate => 3-Phospho-D-glyceroyl phosphate. ATP + 3-Phospho-D-glycerate <=> ADP + 3-Phospho-D-glyceroyl phosphate (R01512, EC 2.7.2.3). Catalysed by phosphoglycerate kinase: BF49_4300.
3. 3-Phospho-D-glyceroyl phosphate => D-Glyceraldehyde 3-phosphate. D-Glyceraldehyde 3-phosphate + Orthophosphate + NAD+ <=> 3-Phospho-D-glyceroyl phosphate + NADH + H+ (R01061, EC 1.2.1.12). Catalysed by glyceraldehyde 3-phosphate dehydrogenase (phosphorylating): BF49_4301.
4. D-Glyceraldehyde 3-phosphate <=> Glycerone phosphate (R01015, EC 5.3.1.1). Catalysed by triosephosphate isomerase (TIM): BF49_6739.
5. D-Glyceraldehyde 3-phosphate + Glycerone phosphate => D-Fructose 1,6-bisphosphate. D-Fructose 1,6-bisphosphate <=> Glycerone phosphate + D-Glyceraldehyde 3-phosphate (R01068, EC 4.1.2.13). Catalysed by fructose-bisphosphate aldolase, class I: BF49_4298; fructose-bisphosphate aldolase, class II: BF49_2161, BF49_4299.
6. D-Fructose 1,6-bisphosphate => D-Fructose 6-phosphate. D-Fructose 1,6-bisphosphate + H2O <=> D-Fructose 6-phosphate + Orthophosphate (R00762, EC 3.1.3.11). Catalysed by fructose-1,6-bisphosphatase I: BF49_2164; fructose-1,6-bisphosphatase II / sedoheptulose-1,7-bisphosphatase: BF49_0688.
7. D-Fructose 6-phosphate + D-Glyceraldehyde 3-phosphate <=> D-Erythrose 4-phosphate + D-Xylulose 5-phosphate (R01067, EC 2.2.1.1). Catalysed by transketolase: BF49_2162, BF49_4302, BF49_6202, BF49_6203.
8. D-Erythrose 4-phosphate + Glycerone phosphate => Sedoheptulose 1,7-bisphosphate. Sedoheptulose 1,7-bisphosphate <=> Glycerone phosphate + D-Erythrose 4-phosphate (R01829, EC 4.1.2.13). Catalysed by fructose-bisphosphate aldolase, class I: BF49_4298; fructose-bisphosphate aldolase, class II: BF49_2161, BF49_4299.
9. From the product of step 7: D-Erythrose 4-phosphate + D-Fructose 6-phosphate => Sedoheptulose 7-phosphate + D-Glyceraldehyde 3-phosphate. Sedoheptulose 7-phosphate + D-Glyceraldehyde 3-phosphate <=> D-Erythrose 4-phosphate + D-Fructose 6-phosphate (R08575, EC 2.2.1.2). Catalysed by transaldolase / glucose-6-phosphate isomerase: BF49_4894.
10. From the product of step 8: Sedoheptulose 1,7-bisphosphate => Sedoheptulose 7-phosphate. Sedoheptulose 1,7-bisphosphate + H2O <=> Sedoheptulose 7-phosphate + Orthophosphate (R01845, EC 3.1.3.11, 3.1.3.37). Catalysed by fructose-1,6-bisphosphatase II / sedoheptulose-1,7-bisphosphatase: BF49_0688.
11. Sedoheptulose 7-phosphate + D-Glyceraldehyde 3-phosphate <=> D-Ribose 5-phosphate + D-Xylulose 5-phosphate (R01641, EC 2.2.1.1). Catalysed by transketolase: BF49_2162, BF49_4302, BF49_6202, BF49_6203.
12. D-Ribose 5-phosphate <=> D-Ribulose 5-phosphate (R01056, EC 5.3.1.6). Catalysed by ribose 5-phosphate isomerase A: BF49_1289.
13. From the product of step 11: D-Xylulose 5-phosphate => D-Ribulose 5-phosphate. D-Ribulose 5-phosphate <=> D-Xylulose 5-phosphate (R01529, EC 5.1.3.1). Catalysed by ribulose-phosphate 3-epimerase: BF49_2157, BF49_5968.
14. D-Ribulose 5-phosphate => D-Ribulose 1,5-bisphosphate. ATP + D-Ribulose 5-phosphate <=> ADP + D-Ribulose 1,5-bisphosphate (R01523, EC 2.7.1.19). Catalysed by phosphoribulokinase: BF49_2163.

CAM (Crassulacean acid metabolism), dark (module M00168, complete in this genome)
1. Phosphoenolpyruvate + CO2 => Oxaloacetate. Orthophosphate + Oxaloacetate <=> H2O + Phosphoenolpyruvate + CO2 (R00345, EC 4.1.1.31). Catalysed by phosphoenolpyruvate carboxylase: BF49_1737.
2. Oxaloacetate => (S)-Malate. (S)-Malate + NAD+ <=> Oxaloacetate + NADH + H+ (R00342, EC 1.1.1.37). Catalysed by malate dehydrogenase: BF49_0402.

CAM (Crassulacean acid metabolism), light (module M00169, complete in this genome)
1. (S)-Malate <=> Pyruvate + CO2. (S)-Malate + NADP+ <=> Pyruvate + CO2 + NADPH + H+ (R00216, EC 1.1.1.40). Catalysed by malate dehydrogenase (oxaloacetate-decarboxylating)(NADP+): BF49_0917, BF49_5196.
2. Pyruvate => Phosphoenolpyruvate. ATP + Pyruvate + Orthophosphate <=> AMP + Phosphoenolpyruvate + Diphosphate (R00206, EC 2.7.9.1). Catalysed by pyruvate, orthophosphate dikinase: BF49_2250.

Further reactions
* Oxaloacetate => Phosphoenolpyruvate. ATP + Oxaloacetate <=> ADP + Phosphoenolpyruvate + CO2 (R00341, EC 4.1.1.49). Catalysed by phosphoenolpyruvate carboxykinase (ATP): BF49_3959.

Modules complete in this genome
* CAM (Crassulacean acid metabolism), dark (M00168)
* Reductive pentose phosphate cycle (Calvin cycle) (M00165)
* CAM (Crassulacean acid metabolism), light (M00169)
